Valine, leucine, and isoleucine metabolism in Enterococcus faecium E1627
Subsystem of AGORA2 Enterococcus faecium E1627, a genome-scale metabolic model of Enterococcus faecium E1627, version 2.01. It holds 7 reactions and 4 genes.

- H+ + Pyruvate + Thiamine diphosphate → CO2 + Hydroxy ethyl Thiamin diphosphate in the cytosol. pyruvatethiamin diphosphate acetaldehydetransferase (EC 2.2.1.6), encoded by OIS_RS09650 or (OIS_RS07035 and OIS_RS07030).
- 2-Oxoglutarate + L-isoleucine ⇌ 3-methyl-2-oxopentanoate + L-glutamate in the cytosol. Isoleucine Transaminase (EC 2.6.1.42), encoded by 1138908.3.301_18.peg.
- 3-methyl-2-oxopentanoate + CoA + NAD+ → 2-methylbutanoyl-CoA(4-) + CO2 + NADH in the cytosol. 2-oxoisovalerate dehydrogenase (acylating; 3-methyl-2-oxopentanoate) (EC 1.2.1.25), no gene assigned.
- 2-Oxoglutarate + L-leucine ⇌ 4-methyl-2-oxopentanoate + L-glutamate in the cytosol. Leucine Transaminase (EC 2.6.1.42, 2.6.1.6, 2.6.1.67), encoded by 1138908.3.301_18.peg.
- 4-methyl-2-oxopentanoate + CoA + NAD+ ⇌ CO2 + Isovaleryl-CoA + NADH in the cytosol. 2-oxoisovalerate dehydrogenase (acylating; 4-methyl-2-oxopentaoate) (EC 1.2.1.25), no gene assigned.
- 2-Oxoglutarate + L-valine ⇌ 3-methyl-2-oxobutanoate + L-glutamate in the cytosol. Valine Transaminase (EC 2.6.1.42, 2.6.1.6), encoded by 1138908.3.301_18.peg.
- S-Acetyldihydrolipoamide + Thiamine diphosphate → Hydroxy ethyl Thiamin diphosphate + lipoamide in the cytosol. Lipoamide synthase (EC 1.2.4.1), encoded by OIS_RS07030 and OIS_RS07035.